Cardiolipin Biosynthesis CL(20:4(5Z,8Z,11Z,14Z)/20:4(5Z,8Z,11Z,14Z)/20:3(11Z,14Z,17Z)/16:0) (SMP0336317)

Organism: Mus musculus
Category: Metabolite Pathway / Metabolic

Summary
Cardiolipin (CL) is an important component of the inner mitochondrial membrane where it constitutes about 20% of the total lipid composition. It is essential for the optimal function of numerous enzymes that are involved in mitochondrial energy metabolism (Wikipedia). Cardiolipin biosynthesis occurs mainly in the mitochondria, but there also exists an alternative synthesis route for CDP-diacylglycerol that takes place in the endoplasmic reticulum. This second route may supplement this pathway. All membrane-localized enzymes are coloured dark green in the image. First, dihydroxyacetone phosphate (or glycerone phosphate) from glycolysis is used by the cytosolic enzyme glycerol-3-phosphate dehydrogenase [NAD(+)] to synthesize sn-glycerol 3-phosphate. Second, the mitochondrial outer membrane enzyme glycerol-3-phosphate acyltransferase esterifies an acyl-group to the sn-1 position of sn-glycerol 3-phosphate to form 1-acyl-sn-glycerol 3-phosphate (lysophosphatidic acid or LPA). Third, the enzyme 1-acyl-sn-glycerol-3-phosphate acyltransferase converts LPA into phosphatidic acid (PA or 1,2-diacyl-sn-glycerol 3-phosphate) by esterifying an acyl-group to the sn-2 position of the glycerol backbone. PA is then transferred to the inner mitochondrial membrane to continue cardiolipin synthesis. Fourth, magnesium-dependent phosphatidate cytidylyltransferase catalyzes the conversion of PA into CDP-diacylglycerol. Fifth, CDP-diacylglycerol--glycerol-3-phosphate 3-phosphatidyltransferase synthesizes phosphatidylglycerophosphate (PGP). Sixth, phosphatidylglycerophosphatase and protein-tyrosine phosphatase dephosphorylates PGP to form phosphatidylglycerol (PG). Last, cardiolipin synthase catalyzes the synthesis of cardiolipin by transferring a phosphatidyl group from a second CDP-diacylglycerol to PG. It requires a divalent metal cation cofactor.

Reactions among these elements
1. Dihydroxyacetone phosphate + NADH => Glycerol 3-phosphate + NAD; catalysed by Glycerol-3-phosphate dehydrogenase [NAD(+)], cytoplasmic (Gpd1)
2. Arachidonyl-CoA + Glycerol 3-phosphate => Coenzyme A + LysoPA(20:4(5Z,8Z,11Z,14Z)/0:0); catalysed by Glycerol-3-phosphate acyltransferase (Gpam)
3. LysoPA(20:4(5Z,8Z,11Z,14Z)/0:0) + Arachidonyl-CoA => PA(20:4(5Z,8Z,11Z,14Z)/20:4(5Z,8Z,11Z,14Z)) + Coenzyme A; catalysed by 1-Acyl-sn-glycerol-3-phosphate acyltransferase epsilon (Agpat5)
4. Cytidine triphosphate + PA(20:4(5Z,8Z,11Z,14Z)/20:4(5Z,8Z,11Z,14Z)) => Pyrophosphate + CDP-DG(20:4(5Z,8Z,11Z,14Z)/20:4(5Z,8Z,11Z,14Z)); catalysed by Phosphatidate cytidylyltransferase 2 (Cds2)
5. CDP-DG(20:4(5Z,8Z,11Z,14Z)/20:4(5Z,8Z,11Z,14Z)) + Glycerol 3-phosphate => PGP(20:4(5Z,8Z,11Z,14Z)/20:4(5Z,8Z,11Z,14Z)) + Cytidine monophosphate; catalysed by CDP-diacylglycerol--glycerol-3-phosphate 3-phosphatidyltransferase, mitochondrial (Pgs1)

Proteins
Glycerol-3-phosphate dehydrogenase [NAD(+)], cytoplasmic (Gpd1, P13707); Glycerol-3-phosphate dehydrogenase [NAD(+)], cytoplasmic (Gpd1, Q5DTS5); 1-Acyl-sn-glycerol-3-phosphate acyltransferase epsilon (Agpat5, Q9D1E8); 1-acyl-sn-glycerol-3-phosphate acyltransferase epsilon (Agpat5, Q8CGN6); Phosphatidate cytidylyltransferase 2 (Cds2, Q99L43); Phosphatidate cytidylyltransferase 2 (Cds2, Q6NSU1); CDP-diacylglycerol--glycerol-3-phosphate 3-phosphatidyltransferase, mitochondrial (Pgs1, Q8BHF7); CDP-diacylglycerol--glycerol-3-phosphate 3-phosphatidyltransferase, mitochondrial (Pgs1, Q8R4R7); Phosphatidylglycerophosphatase and protein-tyrosine phosphatase 1 (Ptpmt1, Q66GT5); Phosphatidylglycerophosphatase and protein-tyrosine phosphatase 1 (Ptpmt1, Q9D622); Glycerol-3-phosphate acyltransferase; Cardiolipin synthase

Genes in the diagram
Gpam, Crls1

Metabolites
Arachidonyl-CoA; CDP-DG(20:4(5Z,8Z,11Z,14Z)/20:4(5Z,8Z,11Z,14Z)); Coenzyme A; Cytidine monophosphate; Cytidine triphosphate; Dihydroxyacetone phosphate; Glycerol 3-phosphate; Hydrogen Ion; LysoPA(20:4(5Z,8Z,11Z,14Z)/0:0); NAD; NADH; PA(20:4(5Z,8Z,11Z,14Z)/20:4(5Z,8Z,11Z,14Z)); PG(16:0/16:0); PGP(20:4(5Z,8Z,11Z,14Z)/20:4(5Z,8Z,11Z,14Z)); Phosphate; Pyrophosphate; Water

References
PMID 3027100, PMID 3755721, PMID 3015943, PMID 1721057, PMID 16682971, PMID 16141072